Vitamin B6 metabolism in Lachnospira multipara ATCC 19207
Subsystem of AGORA 1.03 Lachnospira multipara ATCC 19207, a genome-scale metabolic model of Lachnospira multipara ATCC 19207. It holds 7 reactions and 7 genes.

reaction | equation | compartment | EC | gene rule | PMID
Erythrose 4-phosphate dehydrogenase | D-Erythrose 4-phosphate + H2O + NAD+ ⇌ 4-Phospho-D-erythronate + 2 H+ + NADH | cytosol | 1.2.1.72 | g.209041.CDS.550 | -
Pyridoxine biosynthesis glutamine amidotransferase | Glyceraldehyde 3-phosphate + L-glutamine + D-ribulose 5-phosphate(2-) → L-glutamate(1-) + 3 H2O + H+ + phosphate + Pyridoxal 5-phosphate | cytosol | - | g.209041.CDS.549 or g.209041.CDS.96 | -
O-Phospho-4-hydroxy-L-threonine:2-oxoglutarate aminotransferase | L-glutamate(1-) + 2-Oxo-3-hydroxy-4-phosphobutanoate ⇌ 2-Oxoglutarate + O-Phospho-4-hydroxy-L-threonine | cytosol | 2.6.1.52 | g.209041.CDS.1408 | -
4-Hydroxy-L-threonine synthase | H2O + O-Phospho-4-hydroxy-L-threonine → 4-Hydroxy-L-threonine + phosphate | cytosol | 4.2.3, 4.2.3.1 | g.209041.CDS.1549 | -
Pyridoxamine Kinase | ATP + Pyridoxamine → ADP + H+ + Pyridoxamine 5-phosphate | cytosol | 2.7.1.35 | g.209041.CDS.972 or g.209041.CDS.1021 | -
Pyridoxal Kinase | ATP + Pyridoxal → ADP + H+ + Pyridoxal 5-phosphate | cytosol | 2.7.1.35 | g.209041.CDS.972 or g.209041.CDS.1021 | -
Pyridoxine Kinase | ATP + Pyridoxine → ADP + H+ + Pyridoxine 5-phosphate | cytosol | 2.7.1.35 | g.209041.CDS.972 or g.209041.CDS.1021 | -